One subsystem of GCA_003086375-draft (mjrimon/Sulfolobus-panGEM), a genome-scale metabolic model of an organism or community that the file does not name: 16 reactions and 5 genes.

reaction | equation | compartment | EC | gene rule | PMID
(S)-malate hydro-lyase (fumarate-forming) | L-Malate <-> H2O + Fumarate | cytosol | 4.2.1.2 | PVU70600.1 | -
fumarate reductase | Fumarate + Menaquinol 8 -> Succinate + Menaquinone 8 | cytosol | 1.3.5.1 | PVU70843.1 | -
Succinate:CoA ligase (ADP-forming) | ATP + CoA + Succinate <-> ADP + Phosphate + Succinyl-CoA | cytosol | 6.2.1.5 | PVU70777.1 and PVU70778.1 | -
fumarate reductase complex (i.e. FRD, involved in anaerobic respiration, repressed in aerobic respiration) | Succinate + Ubiquinone-8 -> Fumarate + Ubiquinol-8 | cytosol | 1.3.5.1 | PVU70843.1 | -
fumarate reductase | Fumarate + 2-Demethylmenaquinol 8 -> Succinate + 2-Demethylmenaquinone 8 | cytosol | 1.3.5.1 | PVU70843.1 | -
Succinic dehydrogenase | Succinate + Ubiquinone-6 -> Fumarate + Ubiquinol-6 | cytosol | 1.3.5.1 | PVU70843.1 | -
succinate dehydrogenase (menaquinol 7:0 proton) | Fumarate [cytosol] + mql7 [extracellular space] <-> Succinate [cytosol] + Menaquinone 7 [extracellular space] | several | 1.3.5.1 | PVU70843.1 | -
succinate dehydrogenase (methylmenaquinol 7: 0proton) | Fumarate [cytosol] + methymenaquinol 7 [extracellular space] -> Succinate [cytosol] + methylmenaquinone 7 [extracellular space] | several | 1.3.5.1 | PVU70843.1 | -
citrate hydroxymutase | Citrate <-> Isocitrate | cytosol | 4.2.1.3, 4.2.1.4 | PVU70996.1 | -
isocitrate hydro-lyase (cis-aconitate-forming) | Isocitrate <-> H2O + cis-Aconitate | cytosol | 4.2.1.3, 4.2.1.4 | PVU70996.1 | -
citrate hydro-lyase (cis-aconitate-forming) | Citrate <-> H2O + cis-Aconitate | cytosol | 4.2.1.3, 4.2.1.4 | PVU70996.1 | -
isocitrate hydro-lyase (cis-aconitate-forming) | D-threo-Isocitric acid <-> H2O + cis-Aconitate | cytosol | 4.2.1.3, 4.2.1.4 | PVU70996.1 | -
isocitrate hydro-lyase (cis-aconitate-forming) | D-erythro-Isocitric acid <-> H2O + cis-Aconitate | cytosol | 4.2.1.3, 4.2.1.4 | PVU70996.1 | -
Itaconate:CoA ligase (ADP-forming) | H+ + ATP + CoA + Itaconate <-> ADP + Phosphate + Itaconyl-CoA | cytosol | 6.2.1.5 | PVU70777.1 and PVU70778.1 | -
citrate hydroxymutase | Citrate <-> D-threo-Isocitric acid | cytosol | 4.2.1.3, 4.2.1.4 | PVU70996.1 | -
citrate hydroxymutase | Citrate <-> D-erythro-Isocitric acid | cytosol | 4.2.1.3, 4.2.1.4 | PVU70996.1 | -

Genes: PVU70777.1, PVU70778.1, PVU70600.1, PVU70996.1, PVU70843.1

Subsystem: reductive TCA cycle I